Sulfur metabolism in Bacteroidales bacterium Phil12
Subsystem of 1958820.0 (lanl/friendlyNets), a genome-scale metabolic model of Bacteroidales bacterium Phil12. It holds 3 reactions and 2 genes.
The model file names no subsystems; reactions are grouped by the subsystem or pathway that their identifiers have in BiGG, VMH, KEGG or MetaCyc, so a group may be only a fragment of its pathway.

reaction | equation | compartment | EC | gene rule | PMID
AMP,sulfite:acceptor oxidoreductase (adenosine-5'-phosphosulfate-forming) | APS + FADH2 => FAD + AMP + 2 H+ + Sulfite | cytosol | 1.8.99.2 | MDA3822062.1 | -
adenosine 3',5'-bisphosphate,sulfite:oxidized-thioredoxin oxidoreductase (3'-phosphoadenosine-5'-phosphosulfate -forming) | 3-phosphoadenylylsulfate + trdrd => Adenosine 3-5-bisphosphate + H+ + Sulfite + trdox | cytosol | 1.8.4.8 | MDA3822921.1 | -
hydrogen-sulfide:flavocytochrome c oxidoreductase | 2 Cytochrome c3+ + H2S => H+ + S + 2 Cytochrome c2+ | cytosol | 1.8.2.3 | - | -